Anaplerotic Reactions in [Ruminococcus] lactaris ATCC 29176
Subsystem of Ruminococcus lactaris ATCC 29176 (cgj-tang/MAMBO_MCMC_run), a genome-scale metabolic model of [Ruminococcus] lactaris ATCC 29176. It holds 3 reactions and 3 genes.
The model file names no subsystems; reactions are grouped by the subsystem or pathway that their identifiers have in BiGG, VMH, KEGG or MetaCyc, so a group may be only a fragment of its pathway.

1. malic enzyme (NAD) (ME1), EC 1.1.1.38
   (S)-malate(2-) + Nicotinamide adenine dinucleotide -> carbon dioxide + Nicotinamide adenine dinucleotide - reduced + pyruvate  (cytosol)
   Genes: 0000000.0.peg.572 [g335]

2. inorganic diphosphatase (PPA), EC 3.6.1.1
   Water + Diphosphate -> proton + 2 hydrogenphosphate  (cytosol)
   Genes: 0000000.0.peg.436 [g409]

3. phosphoenolpyruvate carboxykinase (PPCK), EC 4.1.1.49
   ATP + Oxaloacetate -> ADP + carbon dioxide + Phosphoenolpyruvate  (cytosol)
   Genes: 471875.6.peg.1228 [g411]

Genes: 0000000.0.peg.572, 0000000.0.peg.436, 471875.6.peg.1228